One subsystem of AGORA2 Escherichia coli PA7, a genome-scale metabolic model of Escherichia coli PA7, version 2.01: 5 reactions and 3 genes.

1. Propanoate:CoA ligase (AMP-forming) irreversible
   ATP + H+ + Propionate => Propinol adenylate + Diphosphate  (cytosol)
   Genes: ECPA7_RS24545

2. Propinol Adenylate:Coa Ligase (AMP-Forming) Ec:6.2.1.17 Ec:6.2.1.1
   Propinol adenylate + CoA <=> AMP + H+ + Propanoyl-CoA  (cytosol)
   Genes: ECPA7_RS24545

3. ATP:(R)-Glycerate 3-Phosphotransferase Ec:2.7.1.31
   ATP + D-glycerate => 3-Phospho-D-glycerate + ADP + H+  (cytosol)
   Genes: ECPA7_RS20025

4. Isocitrate:NADP+ Oxidoreductase (Decarboxylating) Ec:1.1.1.42
   Isocitrate + NADP+ <=> oxalatosuccinate(3-) + H+ + NADPH  (cytosol)
   Genes: ECPA7_RS15155

5. Oxalosuccinate:NADP+ Oxidoreductase (Decarboxylating) Ec:1.1.1.42
   oxalatosuccinate(3-) + H+ => 2-Oxoglutarate + CO2  (cytosol)
   Genes: ECPA7_RS15155

Subsystem: Unassigned